Path2Models BMID000000141757: Phenylalanine metabolism
Organism: Lactobacillus salivarius (strain UCC118)
8 reactions and 9 genes.
The model assigns no subsystems; reactions are grouped by the KEGG pathway of their KEGG reaction, so a group may be only a fragment of its pathway. Arrows are two-way because the pipeline did not curate directions.

- 2-oxoglutarate + L-phenylalanine <-> keto-phenylpyruvate + L-glutamate in the intracellular. L-Phenylalanine:2-oxoglutarate aminotransferase (EC 2.6.1.1, 2.6.1.24, 2.6.1.42, 2.6.1.5, 2.6.1.57, 2.6.1.58, 2.6.1.60, 2.6.1.7, 2.6.1.9), encoded by LSL_0307 or MetaCyc_GJDJ_333_MONOMER or MetaCyc_GJDJ_912_MONOMER or MetaCyc_GJDJ_761_MONOMER. KEGG R00694.
- 2-oxoglutarate + D-phenylalanine zwitterion <-> keto-phenylpyruvate + D-glutamate in the intracellular. D-Phenylalanine:2-oxoglutarate aminotransferase (EC 2.6.1.21), encoded by LSL_1670. KEGG R01582.
- H2O + NAD(+) + L-phenylalanine <-> H(+) + NADH(2-) + NH4(+) + keto-phenylpyruvate in the intracellular. L-phenylalanine:NAD+ oxidoreductase (deaminating) (EC 1.4.1.20, 1.4.1.9), encoded by LSL_0307. KEGG R00688.
- H(+) + NADH(2-) + phenylacetaldehyde <-> 2-phenylethanol + NAD(+) in the intracellular. Phenylethylalcohol:NAD+ oxidoreductase (EC 1.1.1.1, 1.1.1.90), encoded by LSL_1748. KEGG R02611.
- H(+) + NADH(2-) + 3-oxoadipyl-CoA(5-) <-> 3-hydroxyadipyl-CoA + NAD(+) in the intracellular. (S)-3-hydroxyacyl-CoA:NAD+ oxidoreductase (EC 1.1.1.157, 1.1.1.35), encoded by LSL_0136. KEGG R06941.
- H(+) + NADH(2-) + acetyl-CoA(4-) <-> CoA + acetaldehyde + NAD(+) in the intracellular. acetaldehyde:NAD+ oxidoreductase (CoA-acetylating) (EC 1.2.1.10), encoded by LSL_1901 or MetaCyc_GJDJ_2049_MONOMER. KEGG R00228.
- H2O + dioxygen + L-phenylalanine <-> NH4(+) + keto-phenylpyruvate + hydrogen peroxide in the intracellular. L-Phenylalanine:oxygen oxidoreductase (deaminating) (EC 1.4.3.2), encoded by LSL_0307. KEGG R00689.
- pyruvate + L-phenylalanine <-> keto-phenylpyruvate + L-alanine zwitterion in the intracellular. L-phenylalanine:pyruvate aminotransferase (EC 2.6.1.58), encoded by LSL_0307. KEGG R00692.